Bacillus_anthracis_str._Ames_SEED_model (yw595/SEED): Purine conversions
Organism: Bacillus anthracis str. Ames
31 reactions and 24 genes.

reaction | equation | compartment | EC | gene rule | PMID
rxn01985: Deoxyinosine:orthophosphate ribosyltransferase | Phosphate + H+ + Deoxyinosine <=> HYXN + deoxyribose-1-phosphate | cytosol | 2.4.2.4 | (peg.1364) or (peg.3969) | -
rxn01299: Inosine ribohydrolase | H2O + Inosine <=> D-Ribose + HYXN | cytosol | 3.2.2.1 | (peg.2205) or (peg.2461) or (peg.3304) | -
rxn00927: Adenosine ribohydrolase | H2O + Adenosine <=> D-Ribose + Adenine | cytosol | 3.2.2.1 | (peg.2205) or (peg.2461) or (peg.3304) | -
rxn01226: Guanosine ribohydrolase | H2O + Guanosine <=> D-Ribose + Guanine | cytosol | 3.2.2.1 | (peg.2205) or (peg.2461) or (peg.3304) | -
rxn01545: Xanthosine ribohydrolase | H2O + Xanthosine <=> D-Ribose + XAN | cytosol | 3.2.2.1 | (peg.2205) or (peg.2461) or (peg.3304) | -
rxn01649: Xanthosine:orthophosphate ribosyltransferase | Phosphate + H+ + Xanthosine <=> XAN + Ribose 1-phosphate | cytosol | 2.4.2.-, 2.4.2.1 | (peg.1364) or (peg.3969) | -
rxn01544: XMP:pyrophosphate phosphoribosyltransferase | PRPP + XAN => PPi + XMP | cytosol | 2.4.2.8 | (peg.1468) or (peg.4692) or (peg.60) | -
rxn00917: Xanthosine-5'-phosphate:L-glutamine amido-ligase (AMP-forming) | H2O + ATP + L-Glutamine + XMP => PPi + AMP + L-Glutamate + H+ + GMP | cytosol | 6.3.5.2 | peg.249 | -
rxn00837: NADH:guanosine-5'-phosphate oxidoreductase(deaminating) | NADPH + 2 H+ + GMP => NADP + NH3 + IMP | cytosol | 1.7.1.7 | peg.5279 | -
rxn00834: IMP:NAD+ oxidoreductase | H2O + NAD + IMP <=> NADH + H+ + XMP | cytosol | 1.1.1.205 | peg.7 | -
rxn01961: Xanthosine 5'-phosphate phosphohydrolase | H2O + XMP => Phosphate + H+ + Xanthosine | cytosol | 3.1.3.5 | (peg.2905) or (peg.3983) or (peg.5639) | -
rxn00838: IMP:L-aspartate ligase (GDP-forming) | GTP + L-Aspartate + IMP => Phosphate + GDP + 2 H+ + Adenylosuccinate | cytosol | 6.3.4.4 | peg.5290 | -
rxn00800: N6-(1,2-Dicarboxyethyl)AMP AMP-lyase | Adenylosuccinate <=> AMP + Fumarate | cytosol | 4.3.2.2 | peg.268 | -
rxn00831: Inosine 5'-monophosphate phosphohydrolase | H2O + IMP => Phosphate + H+ + Inosine | cytosol | 3.1.3.5 | (peg.2905) or (peg.3983) or (peg.5639) | -
rxn01358: inosine:orthophosphate ribosyltransferase | Phosphate + H+ + Inosine <=> HYXN + Ribose 1-phosphate | cytosol | 2.4.2.15 | (peg.1364) or (peg.3969) | -
rxn00836: IMP:pyrophosphate phosphoribosyltransferase | PRPP + HYXN => PPi + IMP | cytosol | 2.4.2.8 | (peg.4692) or (peg.60) | -
rxn01138: Adenosine:orthophosphate ribosyltransferase | Phosphate + H+ + Adenosine <=> Adenine + Ribose 1-phosphate | cytosol | 2.4.2.1 | (peg.1364) or (peg.3969) | -
rxn00926: Adenine aminohydrolase | H2O + H+ + Adenine => NH3 + HYXN | cytosol | 3.5.4.2 | peg.2791 | -
rxn00139: AMP:pyrophosphate phosphoribosyltransferase | PRPP + Adenine => PPi + AMP | cytosol | 2.4.2.8 | peg.4283 | -
rxn01548: guanosine:orthophosphate ribosyltransferase | Phosphate + H+ + Guanosine <=> Guanine + Ribose 1-phosphate | cytosol | 2.4.2.15 | (peg.1364) or (peg.3969) | -
rxn00915: GMP:pyrophosphate phosphoribosyltransferase | PRPP + Guanine => PPi + GMP | cytosol | 2.4.2.7 | (peg.4692) or (peg.60) | -
rxn00913: Guanosine 5'-monophosphate phosphohydrolase | H2O + GMP => Phosphate + H+ + Guanosine | cytosol | 3.1.3.5 | (peg.2905) or (peg.3983) or (peg.5639) | -
rxn00097: ATP:AMP phosphotransferase | ATP + AMP <=> 2 ADP | cytosol | 2.7.4.3 | peg.127 | -
rxn01352: dGTP triphosphohydrolase | H2O + dGTP <=> H+ + Deoxyguanosine + Triphosphate | cytosol | 3.1.5.1 | (peg.1026) or (peg.5206) | -
rxn01444: ATP:deoxyguanosine 5'-phosphotransferase | ATP + Deoxyguanosine <=> ADP + dGMP | cytosol | 2.7.1.113 | peg.13 and peg.14 | -
rxn01445: 2'-Deoxyguanosine 5'-monophosphate phosphohydrolase | H2O + dGMP => Phosphate + H+ + Deoxyguanosine | cytosol | 3.1.3.5 | (peg.2905) or (peg.3983) or (peg.5639) | -
rxn00132: Adenosine 5'-monophosphate phosphohydrolase | H2O + AMP => Phosphate + H+ + Adenosine | cytosol | 3.1.3.5 | (peg.2905) or (peg.3983) or (peg.5639) | -
rxn00237: ATP:nucleoside-diphosphate phosphatransferase | ATP + GDP <=> ADP + GTP | cytosol | 2.7.4.6 | peg.1415 | -
rxn01508: ATP:deoxyadenosine 5'-phosphotransferase | ATP + Deoxyadenosine <=> ADP + dAMP | cytosol | 2.7.1.76 | peg.13 and peg.14 | -
rxn01127: ATP:AMP phosphotransferase | ATP + dAMP <=> ADP + dADP | cytosol | 2.7.4.3 | peg.127 | -
rxn01507: 2'-Deoxyadenosine 5'-monophosphate phosphohydrolase | H2O + dAMP => Phosphate + H+ + Deoxyadenosine | cytosol | 3.1.3.5 | (peg.2905) or (peg.3983) or (peg.5639) | -